Escherichia coli K12 SEED model (migp11/consistency-analysis): Methylcitrate cycle
Organism: Escherichia coli K-12
6 reactions and 6 genes.

- Methylisocitrate <=> H2O + cis-2-Methylaconitate in the cytosol. (2S,3R)-3-Hydroxybutane-1,2,3-tricarboxylate hydro-lyase (EC 4.2.1.99), encoded by (peg.118) or (peg.1263).
- 2-Methylcitrate <=> H2O + cis-2-Methylaconitate in the cytosol. 2-Hydroxybutane-1,2,3-tricarboxylate hydro-lyase (EC 4.2.1.79), encoded by peg.331.
- PPi + Propionyladenylate => ATP + H+ + Propionate in the cytosol. Propanoate:CoA ligase (AMP-forming) (EC 6.2.1.1), encoded by peg.3979.
- Methylisocitrate <=> Pyruvate + Succinate in the cytosol. (2S,3R)-3-Hydroxybutane-1,2,3-tricarboxylate pyruvate-lyase (EC 4.1.3.30), encoded by peg.328.
- CoA + Propionyladenylate => AMP + Propionyl-CoA in the cytosol. Propinol adenylate:CoA ligase (AMP-forming) (EC 6.2.1.1), encoded by peg.3979.
- H2O + Oxaloacetate + Propionyl-CoA => CoA + H+ + 2-Methylcitrate in the cytosol. 2-Methylcitrate oxaloacetate-lyase (EC 2.3.3.5), encoded by peg.330.

Genes: peg.118, peg.1263, peg.3979, peg.328, peg.331, peg.330